Organism: Escherichia coli (strain K12 / MC4100 / BW2952)
Category: Metabolite Pathway / Metabolic
Propagated by homology from SMP0653491

Description:
The metabolism of 1-Acyl-sn-glycero-3-phosphoethanolamine compounds represents a tightly coordinated sequence of biosynthetic and degradative processes that connect lipid metabolism with central carbon pathways such as glycolysis. The pathway typically begins with the formation of glycerol 3-phosphate, generated through the NADPH-dependent reduction of dihydroxyacetone phosphate (DHAP) by glycerol-3-phosphate dehydrogenase, linking the lipid pathway to glycolytic intermediates. This glycerol 3-phosphate then serves as a foundational scaffold for phospholipid biosynthesis. In the first acylation step, glycerol-3-phosphate acyltransferase transfers an acyl group from a corresponding acyl-CoA (such as lauroyl-, myristoyl-, or palmitoyl-CoA) to the sn-1 position, producing a lysophosphatidic acid (LysoPA) species. A second acyl chain, typically unsaturated, is added at the sn-2 position by 1-acylglycerol-3-phosphate O-acyltransferase, forming a fully acylated phosphatidic acid (PA). This PA is then activated by CDP-diglyceride synthetase using cytidine triphosphate (CTP) to yield CDP-diacylglycerol (CDP-DG), a key intermediate in the biosynthesis of phospholipids. Through the action of phosphatidylserine synthase, L-serine is incorporated to form phosphatidylserine (PS), which is subsequently decarboxylated by phosphatidylserine decarboxylase to produce phosphatidylethanolamine (PE). This PE can then undergo N-acylation of its ethanolamine headgroup, catalyzed by phospholipase A1, which transfers an additional acyl group (often saturated) from an acyl-CoA to form 1-Acyl-sn-glycero-3-phosphoethanolamine (N-acyl-PE). At this point, the N-acyl-PE molecule may function as a membrane-associated signaling or structural lipid. However, it can also be routed back into central metabolism. Glycerophosphoryl diester phosphodiesterase hydrolyzes the compound to yield 1-acyl-sn-glycerol 3-phosphate, ethanolamine, and a proton. The liberated ethanolamine is further catabolized by ethanolamine ammonia-lyase, which converts it into acetaldehyde and ammonia. Acetaldehyde is then oxidized by acetaldehyde dehydrogenase in the presence of NAD⁺ and Coenzyme A to form acetyl-CoA, a core metabolic intermediate that feeds directly into the TCA cycle or glycolysis via the acetyl-CoA.

Pathway: 1-Acyl-sn-glycero-3-phosphoethanolamine (N-C18:0) metabolism (SMP0677207)